A KEGG organism pathway
Organism: Gordonia sp. YC-JH1 (Prokaryotes > Bacteria > Actinomycetota > Gordonia)
Genes are placed on KEGG's reference pathway by orthology. The organism may not use every step.

Reactions
  Perillyl aldehyde => Perillic acid. Perillyl aldehyde + H2O + NAD+ <=> Perillic acid + NADH + H+ (R06366, EC 1.2.1.3). Catalysed by aldehyde dehydrogenase (NAD+): CXX93_00355, CXX93_01615, CXX93_18570.
  Limonene-1,2-epoxide => Limonene-1,2-diol. Limonene-1,2-epoxide + H2O <=> Limonene-1,2-diol (R05784, EC 3.3.2.8). Catalysed by limonene-1,2-epoxide hydrolase: CXX93_17315.
  (4S)-Limonene-1,2-epoxide => (1R,2R,4S)-Limonene-1,2-diol. (4S)-Limonene-1,2-epoxide + H2O <=> (1R,2R,4S)-Limonene-1,2-diol (R09387, EC 3.3.2.8). Catalysed by limonene-1,2-epoxide hydrolase: CXX93_17315.

The pathway described above: Limonene and pinene degradation - Gordonia sp. YC-JH1
KEGG pathway goc00903
Class: Metabolism > Metabolism of terpenoids and polyketides
